One subsystem of S15_minglc_871_04-11-2021 (andreas-wagner-uzh/community-assembly-2022), a genome-scale metabolic model of an organism or community that the file does not name: 3 reactions.
The model file names no subsystems; reactions are grouped by the subsystem or pathway that their identifiers have in BiGG, VMH, KEGG or MetaCyc, so a group may be only a fragment of its pathway.

- Ornithine <=> D-Ornithine in the cytosol. L-Ornithine racemase, no gene assigned.
- D-Ornithine <=> 2,4-Diaminopentanoate in the cytosol. D-Ornithine 4,5-aminomutase, no gene assigned.
- H2O + NADP + 2,4-Diaminopentanoate <=> NADPH + NH3 + H+ + 2-Amino-4-oxopentanoate in the cytosol. D-threo-2,4-diaminopentanoate:NADP+ oxidoreductase(phosphorylating), no gene assigned.

Subsystem: D-Arginine and D-ornithine metabolism